One subsystem of filtered-Reactions.tbl (DriesClose/Validation-PaRMMoSaHN), a genome-scale metabolic model of an organism or community that the file does not name: 4 reactions and 5 genes.

1. (S)-Lactate:ferricytochrome-c 2-oxidoreductase, EC 1.1.2.3
   2 Cytochrome c3+ + L-Lactate => 2 H+ + Pyruvate + 2 Cytochrome c2+  (cytosol)
   Genes: EABAIN_06735

2. (R)-Lactate:ferricytochrome-c-553 2-oxidoreductase, EC 1.1.2.5
   D-Lactate + 2 Ferricytochrome c-553 <=> Pyruvate + 2 Ferrocytochrome c-553  (cytosol)
   Genes: EABAIN_13025

3. acetyl-CoA:phosphate acetyltransferase, EC 2.3.1.8
   Phosphate + Acetyl-CoA <=> CoA + Acetylphosphate  (cytosol)
   Genes: EABAIN_08950
   KEGG R00230; MetaNetX MNXR103319

4. ATP:acetate phosphotransferase, EC 2.7.2.1
   ATP + Acetate <=> ADP + Acetylphosphate  (cytosol)
   Genes: EABAIN_11190 or EABAIN_11195
   KEGG R00315; MetaNetX MNXR95269

Subsystem: lactate fermentation to acetate, CO2 and hydrogen (Desulfovibrionales)